Model Exported from COBRA Toolbox (emilpaulitz/PCM): Vitamin B6 metabolism
Organism: an organism or community that the file does not name
3 reactions and 5 genes.

1. O-Phospho-4-hydroxy-L-threonine:2-oxoglutarate aminotransferase (R05085), EC 2.6.1.52
   alpha-Ketoglutarate, 2-Oxoglutarate + H+, proton + O-Phospho-4-hydroxy-L-threonine <-> Glutamate + 2-Oxo-3-hydroxy-4-phosphobutanoate  (chloroplast)
   Genes: Lj2g3v1645510.1

2. O-Phospho-4-hydroxy-L-threonine phospho-lyase (adding water) (R05086), EC 4.2.3.1
   H2O, water + O-Phospho-4-hydroxy-L-threonine <-> Orthophosphate + 2 H+, proton + 4-Hydroxy-L-threonine  (chloroplast)
   Genes: Lj3g3v0336700.1 or Lj3g3v0336710.1 or Lj3g3v0338910.1

3. D-ribose 5-phosphate,D-glyceraldehyde 3-phosphate pyridoxal 5'-phosphate-lyase (glutamine-hydrolyzing) (R10089), EC 4.3.3.6
   Glutamine + H+, proton + D-Ribose 5-phosphate + Glyceraldehyde 3-phosphate -> 3 H2O, water + Orthophosphate + Glutamate + Pyridoxal phosphate  (chloroplast)
   Genes: Lj6g3v1967070.1
   Note: Evidence and GPR from Uniprot or BRENDA

Genes: Lj2g3v1645510.1, Lj3g3v0336700.1, Lj3g3v0336710.1, Lj3g3v0338910.1, Lj6g3v1967070.1